EMBL GEMs Atopobium minutum DSM 20586: Murein Biosynthesis
Organism: Atopobium minutum DSM 20586
10 reactions and 4 genes.
The model file names no subsystems; reactions are grouped by the subsystem or pathway that their identifiers have in BiGG, VMH, KEGG or MetaCyc, so a group may be only a fragment of its pathway.

reaction | equation | compartment | EC | gene rule | PMID
MDDCP5pp: Murein D,D-carboxypeptidase (murein5p3p) (periplasm) | H2O + Two linked disacharide pentapeptide and tripeptide murein units (uncrosslinked, middle of chain) → D-Alanine + Two linked disacharide tetrapeptide and tripeptide murein units (uncrosslinked, middle of chain) | periplasm | 3.4.16.4 | WP_002563631.1 | -
MPTG: Murein polymerizing transglycosylase | 2 Undecaprenyl-diphospho-N-acetylmuramoyl-(N-acetylglucosamine)-L-ala-D-glu-meso-2,6-diaminopimeloyl-D-ala-D-ala [cytosol] → 2 H+ [cytosol] + 2 Undecaprenyl diphosphate [cytosol] + Two linked disacharide pentapeptide murein units (uncrosslinked, middle of chain) [periplasm] | several | - | WP_002563379.1 or WP_002563485.1 | -
MCTP1App: Murein crosslinking transpeptidase 1A:(A2pm->D-ala) (periplasm) | Two linked disacharide pentapeptide murein units (uncrosslinked, middle of chain) → D-Alanine + Two disacharide linked murein units, pentapeptide crosslinked tetrapeptide (A2pm->D-ala) (middle of chain) | periplasm | - | WP_057001922.1 | -
MDDCP1pp: Murein D,D-carboxypeptidase (murein5px4p) (periplasm) | H2O + Two disacharide linked murein units, pentapeptide crosslinked tetrapeptide (A2pm->D-ala) (middle of chain) → D-Alanine + Two disacharide linked murein units, tetrapeptide corsslinked tetrapeptide (A2pm->D-ala) (middle of chain) | periplasm | 3.4.16.4 | WP_002563631.1 | -
MCTP1Bpp: Murein crosslinking transpeptidase 1B:(A2pm->A2pm) (periplasm) | Two linked disacharide pentapeptide murein units (uncrosslinked, middle of chain) → D-Alanyl-D-alanine + Two disacharide linked murein units, pentapeptide corsslinked tripeptide (A2pm->A2pm) (middle of chain) | periplasm | - | WP_057001922.1 | -
MDDCP3pp: Murein D,D-carboxypeptidase (murein5p5p) (periplasm) | H2O + Two linked disacharide pentapeptide murein units (uncrosslinked, middle of chain) → D-Alanine + Two linked disacharide pentapeptide and tetrapeptide murein units (uncrosslinked, middle of chain) | periplasm | 3.4.16.4 | WP_002563631.1 | -
MDDCP4pp: Murein D,D-carboxypeptidase (murein5p4p) (periplasm) | H2O + Two linked disacharide pentapeptide and tetrapeptide murein units (uncrosslinked, middle of chain) → D-Alanine + Two linked disacharide tetrapeptide murein units (uncrosslinked, middle of chain) | periplasm | 3.4.16.4 | WP_002563631.1 | -
MPTG2: Murein polymerizing transglycosylase 2 (three linked units) | Undecaprenyl-diphospho-N-acetylmuramoyl-(N-acetylglucosamine)-L-ala-D-glu-meso-2,6-diaminopimeloyl-D-ala-D-ala [cytosol] + Two linked disacharide pentapeptide murein units (uncrosslinked, middle of chain) [periplasm] → H+ [cytosol] + Undecaprenyl diphosphate [cytosol] + Three linked disacharide pentapeptide murein units (uncrosslinked, middle of chain) [periplasm] | several | - | - | -
MCTP2App: Murein crosslinking transpeptidase 1A:(A2pm->D-ala) (periplasm) | Three linked disacharide pentapeptide murein units (uncrosslinked, middle of chain) → 2 D-Alanine + Three disacharide linked murein units (pentapeptide crosslinked tetrapeptide (A2pm->D-ala) tetrapeptide corsslinked tetrapeptide (A2pm->D-ala)) (middle of chain) | periplasm | - | WP_057001922.1 | -
MDDCP2pp: Murein D,D-carboxypeptidase (murein5px4px4p) (periplasm) | H2O + Three disacharide linked murein units (pentapeptide crosslinked tetrapeptide (A2pm->D-ala) tetrapeptide corsslinked tetrapeptide (A2pm->D-ala)) (middle of chain) → D-Alanine + Three disacharide linked murein units (tetrapeptide crosslinked tetrapeptide (A2pm->D-ala) & tetrapeptide corsslinked tetrapeptide (A2pm->D-ala)) (middle of chain) | periplasm | 3.4.16.4 | WP_002563631.1 | -

Genes: WP_057001922.1, WP_002563631.1, WP_002563379.1, WP_002563485.1